Mus musculus (SchroederLabWSU/ecMMU1868-TPS): Arginine and proline metabolism
Organism: Mus musculus
76 reactions and 30 genes.

1. Adenosylmethionine decarboxylase (ADMDC_EXP_1), EC 4.1.1.50
   S-Adenosyl-L-Methionine + Proton + 1.25104 prot_A0A1L1SV28 → S-Adenosylmethioninamine + Carbon Dioxide  (cytoplasm)
   Genes: Amd1

2. Adenosylmethionine decarboxylase (ADMDC_EXP_2), EC 4.1.1.50
   S-Adenosyl-L-Methionine + Proton + 6.25735 prot_D3Z6H8 → S-Adenosylmethioninamine + Carbon Dioxide  (cytoplasm)
   Genes: Amd2

3. Arginine decarboxylase, mitochondrial (ARGDCm), EC 4.1.1.19
   L-Arginine [mitochondrion] + Proton [mitochondrion] + 20.2877 prot_A2A821 [cytoplasm] → Agmatine [mitochondrion] + Carbon Dioxide [mitochondrion]
   Genes: Azin2

4. Agmatinase (m) (AGMTm), EC 3.5.3.11
   Agmatine [mitochondrion] + Water [mitochondrion] + 1695.33 prot_Q8R0Z1 [cytoplasm] → Putrescine [mitochondrion] + Urea [mitochondrion]
   Genes: Agmat

5. Arginine deiminase (ARGDr), EC 3.5.3.6
   L-Arginine + Water + 0.912804 prot_standard → L-Citrulline + Ammonium  (cytoplasm)

6. D-arginine oxidase, perixosomal (DARGOp), EC 1.4.3.3
   D-Arginine [peroxisome] + Water [peroxisome] + Oxygen [peroxisome] + 0.534677 prot_A0A0G2JFX0 [cytoplasm] → 5-Guanidino-2-Oxopentanoic Acid [peroxisome] + Hydrogen Peroxide [peroxisome] + Ammonium [peroxisome]
   Genes: Dao

7. D-ornithine oxidase, perixosomal (DORNOp), EC 1.4.3.3
   Water [peroxisome] + Oxygen [peroxisome] + D-Ornithine [peroxisome] + 0.646844 prot_A0A0G2JFX0 [cytoplasm] → 5-Amino-2-Oxopentanoic Acid [peroxisome] + Hydrogen Peroxide [peroxisome] + Ammonium [peroxisome]
   Genes: Dao

8. L-Ornithine Carboxy-Lyase (Putrescine-Forming) (HMR_4422)
   Proton [extracellular] + Ornithine [extracellular] + 0.836771 prot_A0A1Y7VJC5 [cytoplasm] → Carbon Dioxide [extracellular] + Putrescine [extracellular]
   Genes: Odc1

9. 5  methylthioadenosine phosphorylase (MTAP), EC 2.4.2.28
   5-Methylthioadenosine + Orthophosphate + 1.46243 prot_Q9CQ65 → 5-Methylthio-5-Deoxy-D-Ribose 1-Phosphate + Adenine  (cytoplasm)
   Genes: Mtap

10. 5-methylthioribose-1-phosphate isomerase (MTRI), EC 5.3.1.23
   5-Methylthio-5-Deoxy-D-Ribose 1-Phosphate + 0.912804 prot_standard → 5-Methylthio-5-Deoxy-D-Ribulose 1-Phosphate  (cytoplasm)

11. 5-Methylthio-5-deoxy-D-ribulose 1-phosphate dehydratase (MDRPD), EC 4.2.1.109
   5-Methylthio-5-Deoxy-D-Ribulose 1-Phosphate + 0.912804 prot_standard → 2,3-Diketo-5-Methylthio-1-Phosphopentane + Water  (cytoplasm)

12. 2,3-diketo-5-methylthio-1-phosphopentane degradation reaction (DKMPPD)
   2,3-Diketo-5-Methylthio-1-Phosphopentane + Water + Oxygen + 0.912804 prot_standard → 2-Keto-4-Methylthiobutyrate + Formate + 2 Proton + Orthophosphate  (cytoplasm)

13. 5-methylthioribose-1-phosphate isomerase (reversible) (MTRI_REV), EC 5.3.1.23
   5-Methylthio-5-Deoxy-D-Ribulose 1-Phosphate + 0.912804 prot_standard → 5-Methylthio-5-Deoxy-D-Ribose 1-Phosphate  (cytoplasm)

14. L-Arginine,NADPH:oxygen oxidoreductase (N-(omega)-hydroxyarginine-forming) (NOS1_EXP_1), EC 1.14.13.39
   L-Arginine + Proton + Nicotinamide Adenine Dinucleotide Phosphate - Reduced + Oxygen + 0.393857 prot_P60324 → Water + Nicotinamide Adenine Dinucleotide Phosphate + N-(Omega)-Hydroxyarginine  (cytoplasm)
   Genes: Nos3

15. Nitric Oxide Synthase (No Forming) (NOS2_2_EXP_1)
   Nicotinamide Adenine Dinucleotide Phosphate - Reduced + 2 N-(Omega)-Hydroxyarginine + 2 Oxygen + 0.507325 prot_P60324 → 2 L-Citrulline + 2 Water + Proton + Nicotinamide Adenine Dinucleotide Phosphate + 2 Nitric Oxide  (cytoplasm)
   Genes: Nos3

16. Nitric Oxide Synthase (No Forming) (NOS2_2_EXP_2)
   Nicotinamide Adenine Dinucleotide Phosphate - Reduced + 2 N-(Omega)-Hydroxyarginine + 2 Oxygen + 0.565804 prot_S4R255 → 2 L-Citrulline + 2 Water + Proton + Nicotinamide Adenine Dinucleotide Phosphate + 2 Nitric Oxide  (cytoplasm)
   Genes: Nos1

17. Nitric Oxide Synthase (No Forming) (NOS2_2_EXP_3)
   Nicotinamide Adenine Dinucleotide Phosphate - Reduced + 2 N-(Omega)-Hydroxyarginine + 2 Oxygen + 0.22119 prot_P60322 → 2 L-Citrulline + 2 Water + Proton + Nicotinamide Adenine Dinucleotide Phosphate + 2 Nitric Oxide  (cytoplasm)
   Genes: Nos2

18. Nitric Oxide Synthase (NO forming) (NOS2_EXP_1), EC 1.14.13.39
   Nicotinamide Adenine Dinucleotide Phosphate - Reduced + 2 N-(Omega)-Hydroxyarginine + 2 Oxygen + 0.22119 prot_P60322 → 2 L-Citrulline + 2 Water + Proton + Nicotinamide Adenine Dinucleotide Phosphate + 2 Nitric Oxide  (cytoplasm)
   Genes: Nos2

19. Nitric Oxide Synthase (NO forming) (NOS2_EXP_2), EC 1.14.13.39
   Nicotinamide Adenine Dinucleotide Phosphate - Reduced + 2 N-(Omega)-Hydroxyarginine + 2 Oxygen + 0.565804 prot_S4R255 → 2 L-Citrulline + 2 Water + Proton + Nicotinamide Adenine Dinucleotide Phosphate + 2 Nitric Oxide  (cytoplasm)
   Genes: Nos1

20. Nitric Oxide Synthase (NO forming) (NOS2_EXP_3), EC 1.14.13.39
   Nicotinamide Adenine Dinucleotide Phosphate - Reduced + 2 N-(Omega)-Hydroxyarginine + 2 Oxygen + 0.507325 prot_P60324 → 2 L-Citrulline + 2 Water + Proton + Nicotinamide Adenine Dinucleotide Phosphate + 2 Nitric Oxide  (cytoplasm)
   Genes: Nos3

21. L-Arginine,NADPH:oxygen oxidoreductase (N-(omega)-hydroxyarginine-forming) (NOS1_EXP_2), EC 1.14.13.39
   L-Arginine + Proton + Nicotinamide Adenine Dinucleotide Phosphate - Reduced + Oxygen + 0.565804 prot_S4R255 → Water + Nicotinamide Adenine Dinucleotide Phosphate + N-(Omega)-Hydroxyarginine  (cytoplasm)
   Genes: Nos1

22. L-Arginine,NADPH:oxygen oxidoreductase (N-(omega)-hydroxyarginine-forming) (NOS1_EXP_3), EC 1.14.13.39
   L-Arginine + Proton + Nicotinamide Adenine Dinucleotide Phosphate - Reduced + Oxygen + 0.167195 prot_P60322 → Water + Nicotinamide Adenine Dinucleotide Phosphate + N-(Omega)-Hydroxyarginine  (cytoplasm)
   Genes: Nos2

23. Putrescine acetyltransferase (PTRCAT1_EXP_1), EC 2.3.1.57
   Acetyl Coenzyme A + 0.668008 prot_A2BES2 + Putrescine → N-Acetylputrescine + Coenzyme A + Proton  (cytoplasm)
   Genes: Sat1

24. N acetylputrescine oxygen oxireductase  deaminating (APRTO2_EXP_1), EC 1.4.3.4
   N-Acetylputrescine + Water + Oxygen + 14.766 prot_Q3TPD9 → Hydrogen Peroxide + 4-Acetamidobutanal + Ammonium  (cytoplasm)
   Genes: Maoa

25. N4 AcetylaminobutanalNAD oxidoreductase (NABTNO_EXP_1), EC 1.2.1.3
   Water + 4-Acetamidobutanal + Nicotinamide Adenine Dinucleotide + 3.27697 prot_Q62148 → 4-Acetamidobutanoate + 2 Proton + Nicotinamide Adenine Dinucleotide - Reduced  (cytoplasm)
   Genes: Aldh1a2

26. N4 AcetylaminobutanalNAD oxidoreductase (NABTNO_EXP_2), EC 1.2.1.3
   Water + 4-Acetamidobutanal + Nicotinamide Adenine Dinucleotide + 0.0135648 prot_E9Q1G1 → 4-Acetamidobutanoate + 2 Proton + Nicotinamide Adenine Dinucleotide - Reduced  (cytoplasm)
   Genes: Aldh7a1

27. N4 AcetylaminobutanalNAD oxidoreductase (NABTNO_EXP_3), EC 1.2.1.3
   Water + 4-Acetamidobutanal + Nicotinamide Adenine Dinucleotide + 3.15208 prot_P24549 → 4-Acetamidobutanoate + 2 Proton + Nicotinamide Adenine Dinucleotide - Reduced  (cytoplasm)
   Genes: Aldh1a1

28. N4 AcetylaminobutanalNAD oxidoreductase (NABTNO_EXP_4), EC 1.2.1.3
   Water + 4-Acetamidobutanal + Nicotinamide Adenine Dinucleotide + 2.83093 prot_B1ATI0 → 4-Acetamidobutanoate + 2 Proton + Nicotinamide Adenine Dinucleotide - Reduced  (cytoplasm)
   Genes: Aldh3a2

29. N4 AcetylaminobutanalNAD oxidoreductase (NABTNO_EXP_5), EC 1.2.1.3
   Water + 4-Acetamidobutanal + Nicotinamide Adenine Dinucleotide + 0.2203 prot_A7VL18 → 4-Acetamidobutanoate + 2 Proton + Nicotinamide Adenine Dinucleotide - Reduced  (cytoplasm)
   Genes: Aldh9a1

30. N acetylputrescine oxygen oxireductase  deaminating (APRTO2_EXP_2), EC 1.4.3.4
   N-Acetylputrescine + Water + Oxygen + 0.613787 prot_E9Q3X6 → Hydrogen Peroxide + 4-Acetamidobutanal + Ammonium  (cytoplasm)
   Genes: Maob

31. Putrescine acetyltransferase (PTRCAT1_EXP_2), EC 2.3.1.57
   Acetyl Coenzyme A + 0.233373 prot_Q3TTS0 + Putrescine → N-Acetylputrescine + Coenzyme A + Proton  (cytoplasm)
   Genes: Sat2

32. Putrescine:oxygen oxidoreductase (deaminating) (PTRCOX1), EC 1.4.3.10, 1.4.3.22, 1.4.3.6
   Water + Oxygen + 7.87251 prot_A0A0N4SUP5 + Putrescine → 4-Aminobutanal + Hydrogen Peroxide + Ammonium  (cytoplasm)
   Genes: Aoc1

33. L-Arginine, NADPH:Oxygen Oxidoreductase (Nitric-Oxide-Forming) (r0145_EXP_1)
   2 L-Arginine + Nicotinamide Adenine Dinucleotide Phosphate - Reduced + 3 Oxygen + 0.167195 prot_P60322 → 2 L-Citrulline + 2 Water + Proton + Nicotinamide Adenine Dinucleotide Phosphate + 2 Nitric Oxide  (cytoplasm)
   Genes: Nos2

34. L-Arginine, NADPH:Oxygen Oxidoreductase (Nitric-Oxide-Forming) (r0145_EXP_2)
   2 L-Arginine + Nicotinamide Adenine Dinucleotide Phosphate - Reduced + 3 Oxygen + 0.565804 prot_S4R255 → 2 L-Citrulline + 2 Water + Proton + Nicotinamide Adenine Dinucleotide Phosphate + 2 Nitric Oxide  (cytoplasm)
   Genes: Nos1

35. L-Arginine, NADPH:Oxygen Oxidoreductase (Nitric-Oxide-Forming) (r0145_EXP_3)
   2 L-Arginine + Nicotinamide Adenine Dinucleotide Phosphate - Reduced + 3 Oxygen + 0.393857 prot_P60324 → 2 L-Citrulline + 2 Water + Proton + Nicotinamide Adenine Dinucleotide Phosphate + 2 Nitric Oxide  (cytoplasm)
   Genes: Nos3

36. L 4 hydroxyglutamate semialdehyde dehydrogenase  mitochondrial (4HGLSDm), EC 1.2.1.88
   L-4-Hydroxyglutamic Semialdehyde [mitochondrion] + Water [mitochondrion] + Nicotinamide Adenine Dinucleotide [mitochondrion] + 0.275961 prot_Q6P9Q7 [cytoplasm] → Erythro-4-Hydroxy-L-Glutamate [mitochondrion] + 2 Proton [mitochondrion] + Nicotinamide Adenine Dinucleotide - Reduced [mitochondrion]
   Genes: Aldh4a1

37. L-erythro-4-Hydroxyglutamate:2-oxoglutarate aminotransferase 2, mitochondrial (EHGLAT2m)
   Erythro-4-Hydroxy-L-Glutamate [mitochondrion] + Oxaloacetate [mitochondrion] + 3.57873 prot_P05202 [cytoplasm] → 4-Hydroxy-2-Oxoglutarate [mitochondrion] + L-Aspartate [mitochondrion]
   Genes: Got2

38. 2-dehydro-3-deoxy-phosphogluconate aldolase, mitochondrial (DDPGAm), EC 4.1.3.16, 4.1.3.42
   4-Hydroxy-2-Oxoglutarate [mitochondrion] + 0.912804 prot_standard [cytoplasm] → Glyoxylate [mitochondrion] + Pyruvate [mitochondrion]

39. 2-dehydro-3-deoxy-phosphogluconate aldolase, mitochondrial (reversible) (DDPGAm_REV), EC 4.1.3.16, 4.1.3.42
   Glyoxylate [mitochondrion] + 0.912804 prot_standard [cytoplasm] + Pyruvate [mitochondrion] → 4-Hydroxy-2-Oxoglutarate [mitochondrion]

40. L erythro 4 Hydroxyglutamate2 oxoglutarate aminotransferase  mitochondrial (EHGLATm), EC 2.6.1.23
   2-Oxoglutarate [mitochondrion] + Erythro-4-Hydroxy-L-Glutamate [mitochondrion] + 24.8485 prot_P05202 [cytoplasm] → 4-Hydroxy-2-Oxoglutarate [mitochondrion] + L-Glutamate [mitochondrion]
   Genes: Got2

41. L-1-Pyrroline-3-hydroxy-5-carboxylate:NADP+ oxidoreductase Arginine and proline metabolism EC:1.5.1.12 (reversible) (r0686_REV), EC 1.2.1.88
   Erythro-4-Hydroxy-L-Glutamate [mitochondrion] + Proton [mitochondrion] + Nicotinamide Adenine Dinucleotide Phosphate - Reduced [mitochondrion] + 0.103581 prot_Q6P9Q7 [cytoplasm] → L-1-Pyrroline-3-Hydroxy-5-Carboxylate [mitochondrion] + 2 Water [mitochondrion] + Nicotinamide Adenine Dinucleotide Phosphate [mitochondrion]
   Genes: Aldh4a1

42. L hydroxyproline dehydrogenase  NAD   mitochondrial (reversible) (HPROxm_REV_EXP_1), EC 1.5.1.12, 1.5.1.2
   L-1-Pyrroline-3-Hydroxy-5-Carboxylate [mitochondrion] + 2 Proton [mitochondrion] + Nicotinamide Adenine Dinucleotide - Reduced [mitochondrion] + 0.0428644 prot_Q3TJ21 [cytoplasm] → Trans-4-Hydroxy-L-Proline [mitochondrion] + Nicotinamide Adenine Dinucleotide [mitochondrion]
   Genes: Pycr2

43. HMR 4783 (HMR_4783)
   Trans-4-Hydroxy-L-Proline [mitochondrion] + Nicotinamide Adenine Dinucleotide [mitochondrion] + 0.912804 prot_standard [cytoplasm] → L-1-Pyrroline-3-Hydroxy-5-Carboxylate [mitochondrion] + 2 Proton [mitochondrion] + Nicotinamide Adenine Dinucleotide - Reduced [mitochondrion]

44. L hydroxyproline dehydrogenase  NAD   mitochondrial (reversible) (HPROxm_REV_EXP_2), EC 1.5.1.12, 1.5.1.2
   L-1-Pyrroline-3-Hydroxy-5-Carboxylate [mitochondrion] + 2 Proton [mitochondrion] + Nicotinamide Adenine Dinucleotide - Reduced [mitochondrion] + 1.4627 prot_A2ABZ0 [cytoplasm] → Trans-4-Hydroxy-L-Proline [mitochondrion] + Nicotinamide Adenine Dinucleotide [mitochondrion]
   Genes: Pycr1

45. L hydroxyproline dehydrogenase  NAD   mitochondrial (HPROxm_EXP_1), EC 1.5.1.12, 1.5.1.2
   Trans-4-Hydroxy-L-Proline [mitochondrion] + Nicotinamide Adenine Dinucleotide [mitochondrion] + 0.0428644 prot_Q3TJ21 [cytoplasm] → L-1-Pyrroline-3-Hydroxy-5-Carboxylate [mitochondrion] + 2 Proton [mitochondrion] + Nicotinamide Adenine Dinucleotide - Reduced [mitochondrion]
   Genes: Pycr2

46. L 1 pyrroline 3 hydroxy 5 carboxylate dehydrogenase (PHCDm), EC 1.2.1.88, 1.5.1.12
   L-1-Pyrroline-3-Hydroxy-5-Carboxylate [mitochondrion] + 2 Water [mitochondrion] + Nicotinamide Adenine Dinucleotide [mitochondrion] + 0.275961 prot_Q6P9Q7 [cytoplasm] → Erythro-4-Hydroxy-L-Glutamate [mitochondrion] + Proton [mitochondrion] + Nicotinamide Adenine Dinucleotide - Reduced [mitochondrion]
   Genes: Aldh4a1

47. L 1 Pyrroline 3 hydroxy 5 carboxylate spontaneous conversion to L 4 Hydroxyglutamate semialdehyde  mitochondrial (PHCHGSm)
   L-1-Pyrroline-3-Hydroxy-5-Carboxylate + Water + Proton → L-4-Hydroxyglutamic Semialdehyde  (mitochondrion)

48. L 1 Pyrroline 3 hydroxy 5 carboxylate spontaneous conversion to L 4 Hydroxyglutamate semialdehyde  mitochondrial (reversible) (PHCHGSm_REV)
   L-4-Hydroxyglutamic Semialdehyde → L-1-Pyrroline-3-Hydroxy-5-Carboxylate + Water + Proton  (mitochondrion)

49. L-1-Pyrroline-3-hydroxy-5-carboxylate:NADP+ oxidoreductase Arginine and proline metabolism EC:1.5.1.12 (r0686), EC 1.2.1.88
   L-1-Pyrroline-3-Hydroxy-5-Carboxylate [mitochondrion] + 2 Water [mitochondrion] + Nicotinamide Adenine Dinucleotide Phosphate [mitochondrion] + 0.339064 prot_Q6P9Q7 [cytoplasm] → Erythro-4-Hydroxy-L-Glutamate [mitochondrion] + Proton [mitochondrion] + Nicotinamide Adenine Dinucleotide Phosphate - Reduced [mitochondrion]
   Genes: Aldh4a1

50. L hydroxyproline dehydrogenase  NAD   mitochondrial (HPROxm_EXP_2), EC 1.5.1.12, 1.5.1.2
   Trans-4-Hydroxy-L-Proline [mitochondrion] + Nicotinamide Adenine Dinucleotide [mitochondrion] + 0.956374 prot_A2ABZ0 [cytoplasm] → L-1-Pyrroline-3-Hydroxy-5-Carboxylate [mitochondrion] + 2 Proton [mitochondrion] + Nicotinamide Adenine Dinucleotide - Reduced [mitochondrion]
   Genes: Pycr1

51. L hydroxyproline dehydrogenase  NADP   mitochondrial (HPROym_EXP_1), EC 1.5.1.12, 1.5.1.2
   Trans-4-Hydroxy-L-Proline [mitochondrion] + Nicotinamide Adenine Dinucleotide Phosphate [mitochondrion] + 0.0428644 prot_Q3TJ21 [cytoplasm] → L-1-Pyrroline-3-Hydroxy-5-Carboxylate [mitochondrion] + 2 Proton [mitochondrion] + Nicotinamide Adenine Dinucleotide Phosphate - Reduced [mitochondrion]
   Genes: Pycr2

52. L hydroxyproline dehydrogenase  NADP   mitochondrial (HPROym_EXP_2), EC 1.5.1.12, 1.5.1.2
   Trans-4-Hydroxy-L-Proline [mitochondrion] + Nicotinamide Adenine Dinucleotide Phosphate [mitochondrion] + 1.08116 prot_A2ABZ0 [cytoplasm] → L-1-Pyrroline-3-Hydroxy-5-Carboxylate [mitochondrion] + 2 Proton [mitochondrion] + Nicotinamide Adenine Dinucleotide Phosphate - Reduced [mitochondrion]
   Genes: Pycr1

53. L glutamate 5 semialdehyde dehydratase  reversible  mitochondrial (G5SADrm)
   L-Glutamate 5-Semialdehyde [mitochondrion] + 0.912804 prot_standard [cytoplasm] → 1-Pyrroline-5-Carboxylate [mitochondrion] + Water [mitochondrion] + Proton [mitochondrion]

54. L glutamate 5 semialdehyde dehydratase  reversible  mitochondrial (reversible) (G5SADrm_REV)
   1-Pyrroline-5-Carboxylate [mitochondrion] + Water [mitochondrion] + Proton [mitochondrion] + 0.912804 prot_standard [cytoplasm] → L-Glutamate 5-Semialdehyde [mitochondrion]

55. Pyrroline-5-carboxylate reductase, mitochondria (P5CRm), EC 1.5.1.2
   1-Pyrroline-5-Carboxylate [mitochondrion] + 2 Proton [mitochondrion] + Nicotinamide Adenine Dinucleotide Phosphate - Reduced [mitochondrion] + 0.85106 prot_A2ABZ0 [cytoplasm] → Nicotinamide Adenine Dinucleotide Phosphate [mitochondrion] + L-Proline [mitochondrion]
   Genes: Pycr1

56. L-Proline, 2-Oxoglutarate:Oxygen Oxidoreductase (4-Hydroxylating) (HMR_4777_EXP_1)
   2-Oxoglutarate [mitochondrion] + Oxygen [mitochondrion] + L-Proline [mitochondrion] + 0.0185794 prot_Q3UQ81 [cytoplasm] → Trans-4-Hydroxy-L-Proline [mitochondrion] + Carbon Dioxide [mitochondrion] + Succinate [mitochondrion]
   Genes: P4ha2

57. L-Proline, 2-Oxoglutarate:Oxygen Oxidoreductase (4-Hydroxylating) (HMR_4777_EXP_2)
   2-Oxoglutarate [mitochondrion] + Oxygen [mitochondrion] + L-Proline [mitochondrion] + 1.84309 prot_E9Q7B0 [cytoplasm] → Trans-4-Hydroxy-L-Proline [mitochondrion] + Carbon Dioxide [mitochondrion] + Succinate [mitochondrion]
   Genes: P4ha1

58. L-Proline, 2-Oxoglutarate:Oxygen Oxidoreductase (4-Hydroxylating) (HMR_4777_EXP_3)
   2-Oxoglutarate [mitochondrion] + Oxygen [mitochondrion] + L-Proline [mitochondrion] + 0.291268 prot_D6RFD3 [cytoplasm] → Trans-4-Hydroxy-L-Proline [mitochondrion] + Carbon Dioxide [mitochondrion] + Succinate [mitochondrion]
   Genes: P4ha3

59. Proline dehydrogenase (m) (PROD2m), EC 1.5.-.-, 1.5.99.8
   Flavin Adenine Dinucleotide Oxidized [mitochondrion] + L-Proline [mitochondrion] + 0.470439 prot_A0A0R4J1T9 [cytoplasm] → 1-Pyrroline-5-Carboxylate [mitochondrion] + Flavin Adenine Dinucleotide Reduced [mitochondrion] + Proton [mitochondrion]
   Genes: Prodh

60. Pyrroline-5-carboxylate reductase (m) (P5CRxm), EC 1.5.1.2, 1.5.99.8
   1-Pyrroline-5-Carboxylate [mitochondrion] + 2 Proton [mitochondrion] + Nicotinamide Adenine Dinucleotide - Reduced [mitochondrion] + 0.85106 prot_A2ABZ0 [cytoplasm] → Nicotinamide Adenine Dinucleotide [mitochondrion] + L-Proline [mitochondrion]
   Genes: Pycr1

61. HMR 4782 (HMR_4782)
   Trans-4-Hydroxy-L-Proline + Nicotinamide Adenine Dinucleotide + 0.912804 prot_standard → L-1-Pyrroline-3-Hydroxy-5-Carboxylate + 2 Proton + Nicotinamide Adenine Dinucleotide - Reduced  (cytoplasm)

62. L hydroxyproline reductase  NADP (HPROb_EXP_1), EC 1.5.1.12, 1.5.1.2
   L-1-Pyrroline-3-Hydroxy-5-Carboxylate + 2 Proton + Nicotinamide Adenine Dinucleotide Phosphate - Reduced + 0.0428644 prot_Q3TJ21 → Trans-4-Hydroxy-L-Proline + Nicotinamide Adenine Dinucleotide Phosphate  (cytoplasm)
   Genes: Pycr2

63. L hydroxyproline reductase  NADP (reversible) (HPROb_REV_EXP_1), EC 1.5.1.12, 1.5.1.2
   Trans-4-Hydroxy-L-Proline + Nicotinamide Adenine Dinucleotide Phosphate + 0.0428644 prot_Q3TJ21 → L-1-Pyrroline-3-Hydroxy-5-Carboxylate + 2 Proton + Nicotinamide Adenine Dinucleotide Phosphate - Reduced  (cytoplasm)
   Genes: Pycr2

64. L hydroxyproline reductase  NADP (HPROb_EXP_2), EC 1.5.1.12, 1.5.1.2
   L-1-Pyrroline-3-Hydroxy-5-Carboxylate + 2 Proton + Nicotinamide Adenine Dinucleotide Phosphate - Reduced + 0.892032 prot_A2ABZ0 → Trans-4-Hydroxy-L-Proline + Nicotinamide Adenine Dinucleotide Phosphate  (cytoplasm)
   Genes: Pycr1

65. L hydroxyproline reductase  NADP (reversible) (HPROb_REV_EXP_2), EC 1.5.1.12, 1.5.1.2
   Trans-4-Hydroxy-L-Proline + Nicotinamide Adenine Dinucleotide Phosphate + 1.08116 prot_A2ABZ0 → L-1-Pyrroline-3-Hydroxy-5-Carboxylate + 2 Proton + Nicotinamide Adenine Dinucleotide Phosphate - Reduced  (cytoplasm)
   Genes: Pycr1

66. Trans-4-Hydroxy-L-proline:NAD+ 5-oxidoreductase Arginine and proline metabolism EC:1.5.1.2 (reversible) (HPROx_REV_EXP_1), EC 1.5.1.12
   L-1-Pyrroline-3-Hydroxy-5-Carboxylate + 2 Proton + Nicotinamide Adenine Dinucleotide - Reduced + 0.0428644 prot_Q3TJ21 → Trans-4-Hydroxy-L-Proline + Nicotinamide Adenine Dinucleotide  (cytoplasm)
   Genes: Pycr2

67. Trans-4-Hydroxy-L-proline:NAD+ 5-oxidoreductase Arginine and proline metabolism EC:1.5.1.2 (HPROx_EXP_1), EC 1.5.1.12
   Trans-4-Hydroxy-L-Proline + Nicotinamide Adenine Dinucleotide + 0.0428644 prot_Q3TJ21 → L-1-Pyrroline-3-Hydroxy-5-Carboxylate + 2 Proton + Nicotinamide Adenine Dinucleotide - Reduced  (cytoplasm)
   Genes: Pycr2

68. Trans-4-Hydroxy-L-proline:NAD+ 5-oxidoreductase Arginine and proline metabolism EC:1.5.1.2 (reversible) (HPROx_REV_EXP_2), EC 1.5.1.12
   L-1-Pyrroline-3-Hydroxy-5-Carboxylate + 2 Proton + Nicotinamide Adenine Dinucleotide - Reduced + 1.4627 prot_A2ABZ0 → Trans-4-Hydroxy-L-Proline + Nicotinamide Adenine Dinucleotide  (cytoplasm)
   Genes: Pycr1

69. Trans-4-Hydroxy-L-proline:NAD+ 5-oxidoreductase Arginine and proline metabolism EC:1.5.1.2 (HPROx_EXP_2), EC 1.5.1.12
   Trans-4-Hydroxy-L-Proline + Nicotinamide Adenine Dinucleotide + 0.956374 prot_A2ABZ0 → L-1-Pyrroline-3-Hydroxy-5-Carboxylate + 2 Proton + Nicotinamide Adenine Dinucleotide - Reduced  (cytoplasm)
   Genes: Pycr1

70. Pyrroline-5-carboxylate reductase (P5CR_EXP_1), EC 1.5.1.2
   1-Pyrroline-5-Carboxylate + 2 Proton + Nicotinamide Adenine Dinucleotide Phosphate - Reduced + 0.301434 prot_Q3TJ21 → Nicotinamide Adenine Dinucleotide Phosphate + L-Proline  (cytoplasm)
   Genes: Pycr2

71. Prolyl 4-hydroxylase (PROAKGOX1_EXP_1), EC 1.14.11.2
   2-Oxoglutarate + Oxygen + L-Proline + 0.0185794 prot_Q3UQ81 → Trans-4-Hydroxy-L-Proline + Carbon Dioxide + Succinate  (cytoplasm)
   Genes: P4ha2

72. Prolyl 4-hydroxylase (PROAKGOX1_EXP_2), EC 1.14.11.2
   2-Oxoglutarate + Oxygen + L-Proline + 1.84309 prot_E9Q7B0 → Trans-4-Hydroxy-L-Proline + Carbon Dioxide + Succinate  (cytoplasm)
   Genes: P4ha1

73. Prolyl 4-hydroxylase (PROAKGOX1_EXP_3), EC 1.14.11.2
   2-Oxoglutarate + Oxygen + L-Proline + 0.291268 prot_D6RFD3 → Trans-4-Hydroxy-L-Proline + Carbon Dioxide + Succinate  (cytoplasm)
   Genes: P4ha3

74. Proline dehydrogenase (PROD2), EC 1.5.-.-, 1.5.99.8
   Flavin Adenine Dinucleotide Oxidized + L-Proline + 0.420589 prot_Q8VCZ9 → 1-Pyrroline-5-Carboxylate + Flavin Adenine Dinucleotide Reduced + Proton  (cytoplasm)
   Genes: Prodh2

75. Pyrroline-5-carboxylate reductase (P5CR_EXP_2), EC 1.5.1.2
   1-Pyrroline-5-Carboxylate + 2 Proton + Nicotinamide Adenine Dinucleotide Phosphate - Reduced + 0.257357 prot_Q9DCC4 → Nicotinamide Adenine Dinucleotide Phosphate + L-Proline  (cytoplasm)
   Genes: Pycr3

76. Pyrroline-5-carboxylate reductase (P5CR_EXP_3), EC 1.5.1.2
   1-Pyrroline-5-Carboxylate + 2 Proton + Nicotinamide Adenine Dinucleotide Phosphate - Reduced + 0.85106 prot_A2ABZ0 → Nicotinamide Adenine Dinucleotide Phosphate + L-Proline  (cytoplasm)
   Genes: Pycr1

Genes: Aldh4a1, Amd1, Amd2, Agmat, Maoa, Maob, Azin2, Dao, Got2, Odc1, P4ha2, P4ha1, P4ha3, Pycr2, Pycr1, Mtap, Aldh1a2, Aldh7a1, Aldh1a1, Aldh3a2, Aldh9a1, Nos3, Nos1, Nos2, Pycr3, Prodh2, Prodh, Sat1, Sat2, Aoc1